One subsystem of TrL2_transposed_filled_constrained (YahyaFarooqi/AntiGEM), a genome-scale metabolic model of Bacillus subtilis subsp. subtilis str. 168: 12 reactions and 13 genes.
The model file names no subsystems; reactions are grouped by the subsystem or pathway that their identifiers have in BiGG, VMH, KEGG or MetaCyc, so a group may be only a fragment of its pathway.

reaction | equation | compartment | EC | gene rule | PMID
3-deoxy-D-arabino-heptulosonate 7-phosphate synthetase | D-Erythrose 4-phosphate + H2O + Phosphoenolpyruvate => 2-Dehydro-3-deoxy-D-arabino-heptonate 7-phosphate + Phosphate | cytosol | 2.5.1.54 | aroX | -
3-dehydroquinate synthase | 2-Dehydro-3-deoxy-D-arabino-heptonate 7-phosphate => 3-Dehydroquinate + Phosphate | cytosol | 4.2.3.4 | aroB | -
3-dehydroquinate dehydratase, irreversible | 3-Dehydroquinate => 3-Dehydroshikimate + H2O | cytosol | 4.2.1.10 | aroC | -
Shikimate dehydrogenase | 3-Dehydroshikimate + H+ + NADPH => NADP+ + Shikimate | cytosol | 1.1.1.25, 1.1.1.282 | aroE | -
Shikimate kinase | ATP + Shikimate => ADP + H+ + Shikimate 5-phosphate | cytosol | 2.7.1.71 | aroK | -
3-phosphoshikimate 1-carboxyvinyltransferase | Phosphoenolpyruvate + Shikimate 5-phosphate => 5-O-(1-Carboxyvinyl)-3-phosphoshikimate + Phosphate | cytosol | 2.5.1.19 | aroA | -
Chorismate synthase | 5-O-(1-Carboxyvinyl)-3-phosphoshikimate => Chorismate + Phosphate | cytosol | 4.2.3.5 | aroF | -
Chorismate mutase | Chorismate => Prephenate | cytosol | 5.4.99.5 | aroH or thrR or aroX | -
Prephenate dehydrogenase | NAD+ + Prephenate => 3-(4-Hydroxyphenyl)pyruvate + CO2 + NADH | cytosol | 1.3.1.12 | tyrA | -
Tyrosine transaminase | 3-(4-Hydroxyphenyl)pyruvate + L-Glutamate => 2-Oxoglutarate + L-Tyrosine | cytosol | 2.6.1.57, 2.6.1.5, 2.6.1.9, 2.6.1.1 | hisC or hisH | -
Prephenate dehydratase | H+ + Prephenate => CO2 + H2O + Phenylpyruvate | cytosol | 4.2.1.91, 4.2.1.51 | pheA | -
Phenylalanine transaminase | L-Glutamate + Phenylpyruvate => 2-Oxoglutarate + L-Phenylalanine | cytosol | 2.6.1.57, 2.6.1.5, 2.6.1.9, 2.6.1.1 | hisC or hisH | -

Subsystem: Tyrosine, Tryptophan, and Phenylalanine Metabolism